AGORA 1.03 Blautia hydrogenotrophica DSM 10507: CoA synthesis
Organism: Blautia hydrogenotrophica DSM 10507
9 reactions and 9 genes.

1. acyl-carrier protein synthase (ACPS1), EC 2.7.8.7
   apoprotein + CoA => acyl carrier protein + H+ + adenosine 3,5-bismonophosphate(4-)  (cytosol)

2. 3-methyl-2-oxobutanoate hydroxymethyltransferase (MOHMT), EC 2.1.2.11
   3-methyl-2-oxobutanoate + H2O + 5,10-Methylenetetrahydrofolate => 2-Dehydropantoate + 5,6,7,8-Tetrahydrofolate  (cytosol)
   Genes: 476272.5.peg.1823 or 476272.5.peg.2657

3. 2 dehydropantoate 2 reductase (DPRr)
   2-Dehydropantoate + H+ + NADPH <=> NADP+ + (R)-Pantoate  (cytosol)
   Genes: 476272.5.peg.1465 or 476272.5.peg.2202 or 476272.5.peg.2659

4. Pantothenate Kinase (PNTK), EC 2.7.1.33
   ATP + (R)-Pantothenate => D-4-Phosphopantothenate + ADP + H+  (cytosol)
   Genes: 476272.5.peg.701

5. Phosphopantothenate-Cysteine Ligase (PPNCL3), EC 6.3.2, 6.3.2.5
   D-4-Phosphopantothenate + ATP + L-cysteine => N-((R)-4-Phosphopantothenoyl)-L-cysteine + AMP + H+ + Diphosphate  (cytosol)
   Genes: 476272.5.peg.699

6. Phosphopantothenoylcysteine Decarboxylase (PPCDC), EC 4.1.1.36
   N-((R)-4-Phosphopantothenoyl)-L-cysteine + H+ => CO2 + Pantetheine 4-phosphate  (cytosol)
   Genes: 476272.5.peg.699

7. Phosphopantetheine Adenylyltransferase (Ec 2.7.7.3) (PTPAT)
   ATP + H+ + Pantetheine 4-phosphate => Dephospho-CoA + Diphosphate  (cytosol)
   Genes: 476272.5.peg.256

8. Dephospho Coenzyme A Kinase (DPCOAK), EC 2.7.1.24
   ATP + Dephospho-CoA => ADP + CoA + H+  (cytosol)
   Genes: 476272.5.peg.755

9. (R)-4-Phosphopantothenate:L-Cysteine Ligase Ec:6.3.2.5 (r0671)
   D-4-Phosphopantothenate + CTP + L-cysteine => N-((R)-4-Phosphopantothenoyl)-L-cysteine + CMP + H+ + Diphosphate  (cytosol)
   Genes: 476272.5.peg.699

Genes: 476272.5.peg.755, 476272.5.peg.1465, 476272.5.peg.2202, 476272.5.peg.2659, 476272.5.peg.1823, 476272.5.peg.2657, 476272.5.peg.701, 476272.5.peg.699, 476272.5.peg.256